One subsystem of AGORA2 Clostridium clostridioforme 2 1 49FAA, a genome-scale metabolic model of Clostridium clostridioforme 2 1 49FAA, version 2.01: 10 reactions and 28 genes.

1. D-alanine transaminase, EC 2.6.1.21
   2-Oxoglutarate + D-alanine <-> D-Glutamate + Pyruvate  (cytosol)
   Genes: HMPREF9467_RS19015

2. D-Glutamate hydro-lyase (cyclizing)
   D-Glutamate <-> 5-Oxo-D-proline + H2O  (cytosol)
   Genes: HMPREF9467_RS13425 or WP_002586828.1

3. glutamate racemase, EC 5.1.1.3
   D-Glutamate <-> L-glutamate  (cytosol)
   Genes: HMPREF9467_RS11035 or HMPREF9467_RS11020 or WP_038259373.1 or WP_003524511.1

4. ATP:L-glutamate 1-phosphotransferase
   ATP + L-glutamate + H+ <-> ADP + L-Glutamyl 1-phosphate  (cytosol)
   Genes: HMPREF9467_RS22875 or WP_002584464.1 or WP_002583281.1

5. Glutamine Synthetase, EC 6.3.1.2
   ATP + L-glutamate + Ammonium -> ADP + L-glutamine + H+ + phosphate  (cytosol)
   Genes: 742735.4.2276_18.peg or 742735.4.3028_19.peg

6. L-Glutamate:NADP+ oxidoreductase (transaminating), EC 1.4.1.13
   2 L-glutamate + NADP+ <-> 2-Oxoglutarate + L-glutamine + H+ + NADPH  (cytosol)
   Genes: (HMPREF9467_RS22715 or HMPREF9467_RS16870 or HMPREF9467_RS01365 or HMPREF9467_RS00540) and (HMPREF9467_RS16875 or HMPREF9467_RS18945 or HMPREF9467_RS11745)

7. glutamate dehydrogenase (NADP), EC 1.4.1.4
   L-glutamate + H2O + NADP+ <-> 2-Oxoglutarate + H+ + NADPH + Ammonium  (cytosol)
   Genes: 742735.4.4862.peg or 742735.4.4872_8.peg

8. glutamate synthase (NADH2), EC 1.4.1.13
   2-Oxoglutarate + L-glutamine + H+ + NADH -> 2 L-glutamate + NAD+  (cytosol)
   Genes: 742735.4.127_2.peg or 742735.4.291_2.peg or 742735.4.3512_2.peg or 742735.4.3513_1.peg or 742735.4.3959_1.peg or 742735.4.4752_2.peg

9. Glutamate Decarboxylase, EC 4.1.1.15
   L-glutamate + H+ -> 4-Aminobutanoate + CO2  (cytosol)
   Genes: HMPREF9467_RS21745

10. glutamate dehydrogenase (NAD), EC 1.4.1.4
   L-glutamate + H2O + NAD+ -> 2-Oxoglutarate + H+ + NADH + Ammonium  (cytosol)
   Genes: 742735.4.4862.peg

Genes: HMPREF9467_RS19015, HMPREF9467_RS22875, WP_002584464.1, WP_002583281.1, 742735.4.2276_18.peg, 742735.4.3028_19.peg, HMPREF9467_RS21745, 742735.4.4862.peg, 742735.4.4872_8.peg, HMPREF9467_RS13425, WP_002586828.1, HMPREF9467_RS22715, HMPREF9467_RS16870, HMPREF9467_RS01365, HMPREF9467_RS00540, HMPREF9467_RS16875, HMPREF9467_RS18945, HMPREF9467_RS11745, HMPREF9467_RS11035, HMPREF9467_RS11020, WP_038259373.1, WP_003524511.1, 742735.4.127_2.peg, 742735.4.291_2.peg, 742735.4.3512_2.peg, 742735.4.3513_1.peg, 742735.4.3959_1.peg, 742735.4.4752_2.peg

Subsystem: Glutamate metabolism